A KEGG organism pathway
Organism: Mesorhizobium sp. J8 (Prokaryotes > Bacteria > Alphaproteobacteria > Mesorhizobium) (part 2 of 3)
Projected from a reference pathway through KEGG orthologs, so not all of it need apply to this organism.

Reaction sequence 16 (genes listed for only part of it):
Step 1: L-Glutamyl-tRNA(Glu) <=> (S)-4-Amino-5-oxopentanoate. Reaction R04109. No gene is listed for this step.
Step 2: (S)-4-Amino-5-oxopentanoate <=> 5-Aminolevulinate. Reaction R02272 (MJ8_04470, MJ8_10950, MJ8_24950, MJ8_45590), as in step 3 of reaction sequence 11.
Step 3: 5-Aminolevulinate <=> Porphobilinogen. Reaction R00036 (MJ8_30930), as in step 4 of reaction sequence 11.
Step 4: Porphobilinogen <=> Hydroxymethylbilane. Reaction R00084 (MJ8_62070), as in step 5 of reaction sequence 11.
Step 5: Hydroxymethylbilane <=> Uroporphyrinogen III. Reaction R03165 (MJ8_62060), as in step 6 of reaction sequence 11.
Step 6: Uroporphyrinogen III <=> Precorrin 2. 2 S-Adenosyl-L-methionine + Uroporphyrinogen III <=> 2 S-Adenosyl-L-homocysteine + Precorrin 2 (R03194, EC 2.1.1.107). Catalysed by uroporphyrin-III C-methyltransferase / precorrin-2 dehydrogenase / sirohydrochlorin ferrochelatase: MJ8_55230; uroporphyrin-III C-methyltransferase: MJ8_41490.
Step 7: Precorrin 2 <=> Sirohydrochlorin. Precorrin 2 + NAD+ <=> Sirohydrochlorin + NADH + H+ (R03947, EC 1.3.1.76). Catalysed by uroporphyrin-III C-methyltransferase / precorrin-2 dehydrogenase / sirohydrochlorin ferrochelatase: MJ8_55230.
Step 8: Sirohydrochlorin <=> Siroheme. Siroheme + 2 H+ <=> Fe2+ + Sirohydrochlorin (R02864, EC 4.99.1.4). Catalysed by uroporphyrin-III C-methyltransferase / precorrin-2 dehydrogenase / sirohydrochlorin ferrochelatase: MJ8_55230.

Reaction sequence 17 (genes listed for only part of it):
Step 1: Ammonia <=> L-Glutamine. ATP + L-Glutamate + Ammonia <=> ADP + Orthophosphate + L-Glutamine (R00253, EC 6.3.1.2). Catalysed by glutamine synthetase: MJ8_04460, MJ8_11660, MJ8_12190, MJ8_18080, MJ8_33030, MJ8_33080, MJ8_42520, MJ8_53670, MJ8_56030, MJ8_56110.
Step 2: L-Glutamine <=> Carbamoyl phosphate. 2 ATP + L-Glutamine + HCO3- + H2O <=> 2 ADP + Orthophosphate + L-Glutamate + Carbamoyl phosphate (R00575, EC 6.3.5.5). Catalysed by carbamoyl-phosphate synthase large subunit: MJ8_49500; carbamoyl-phosphate synthase small subunit: MJ8_49340.
Step 3: Carbamoyl phosphate <=> L-Citrulline. Carbamoyl phosphate + L-Ornithine <=> Orthophosphate + L-Citrulline (R01398, EC 2.1.3.3). Catalysed by ornithine carbamoyltransferase: MJ8_08980, MJ8_46670.
Step 4: L-Citrulline <=> N-(L-Arginino)succinate. ATP + L-Citrulline + L-Aspartate <=> AMP + Diphosphate + N-(L-Arginino)succinate (R01954, EC 6.3.4.5). Catalysed by argininosuccinate synthase: MJ8_63040.
Step 5: N-(L-Arginino)succinate <=> L-Arginine. N-(L-Arginino)succinate <=> Fumarate + L-Arginine (R01086, EC 4.3.2.1). Catalysed by argininosuccinate lyase: MJ8_57130.
Step 6: L-Arginine <=> CO2 + Ammonia. Reaction R13308. No gene is listed for this step.

Reaction sequence 18:
Step 1: Chorismate <=> Prephenate (R01715, EC 5.4.99.5). Catalysed by chorismate mutase: MJ8_63100.
Step 2: Prephenate <=> Phenylpyruvate. Prephenate <=> Phenylpyruvate + H2O + CO2 (R01373, EC 4.2.1.51). Catalysed by prephenate dehydratase: MJ8_07790.
Step 3: Phenylpyruvate <=> L-Phenylalanine. L-Phenylalanine + 2-Oxoglutarate <=> Phenylpyruvate + L-Glutamate (R00694, EC 2.6.1.1, 2.6.1.9). Catalysed by aspartate aminotransferase: MJ8_10590, MJ8_49660; aspartate aminotransferase: MJ8_33550; histidinol-phosphate aminotransferase: MJ8_13390, MJ8_21210, MJ8_39140, MJ8_57360.

Reaction sequence 19 (genes listed for only part of it):
Step 1: D-Glucose 1-phosphate <=> ADP-glucose. ATP + D-Glucose 1-phosphate <=> Diphosphate + ADP-glucose (R00948, EC 2.7.7.27). Catalysed by glucose-1-phosphate adenylyltransferase: MJ8_20300.
Step 2: ADP-glucose <=> Amylose. ADP-glucose + Amylose <=> ADP + Amylose (R02421, EC 2.4.1.21). Catalysed by starch synthase: MJ8_20310.
Step 3: Amylose <=> Starch (R02110, EC 2.4.1.18). Catalysed by 1,4-alpha-glucan branching enzyme: MJ8_20290.
Step 4: Starch <=> Maltodextrin. Reaction R11261. No gene is listed for this step.
Step 5: Maltodextrin <=> 1-alpha-D-[(1->4)-alpha-D-Glucosyl](n-1)-alpha-D-glucopyranoside. Reaction R01824. No gene is listed for this step.
Step 6: 1-alpha-D-[(1->4)-alpha-D-Glucosyl](n-1)-alpha-D-glucopyranoside <=> alpha,alpha-Trehalose. Reaction R11256. No gene is listed for this step.

Reaction sequence 20 (genes listed for only part of it):
Step 1: Dimethylallyl diphosphate + Isopentenyl diphosphate <=> Geranyl diphosphate. Dimethylallyl diphosphate + Isopentenyl diphosphate <=> Diphosphate + Geranyl diphosphate (R01658, EC 2.5.1.1). Catalysed by farnesyl diphosphate synthase: MJ8_59120.
Step 2: Geranyl diphosphate + Isopentenyl diphosphate <=> trans,trans-Farnesyl diphosphate. Geranyl diphosphate + Isopentenyl diphosphate <=> Diphosphate + trans,trans-Farnesyl diphosphate (R02003, EC 2.5.1.10). Catalysed by farnesyl diphosphate synthase: MJ8_59120.
Step 3: trans,trans-Farnesyl diphosphate + Isopentenyl diphosphate <=> Geranylgeranyl diphosphate. Reaction R02061. No gene is listed for this step.

Further reactions:
  Geranylgeranyl diphosphate <=> Prephytoene diphosphate. 2 Geranylgeranyl diphosphate <=> Diphosphate + Prephytoene diphosphate (R02065, EC 2.5.1.32). Catalysed by 15-cis-phytoene synthase: MJ8_38780.
  Prephytoene diphosphate <=> 15-cis-Phytoene. Prephytoene diphosphate <=> Diphosphate + 15-cis-Phytoene (R04218, EC 2.5.1.32). Catalysed by 15-cis-phytoene synthase: MJ8_38780.
  Acetyl-CoA <=> Acetoacetyl-CoA. 2 Acetyl-CoA <=> CoA + Acetoacetyl-CoA (R00238, EC 2.3.1.9). Catalysed by acetyl-CoA C-acetyltransferase: MJ8_08790, MJ8_17300, MJ8_20490, MJ8_59470.
  (S)-3-Hydroxy-3-methylglutaryl-CoA <=> (R)-Mevalonate. (R)-Mevalonate + CoA + 2 NAD+ <=> (S)-3-Hydroxy-3-methylglutaryl-CoA + 2 NADH + 2 H+ (R02081, EC 1.1.1.88). Catalysed by hydroxymethylglutaryl-CoA reductase: MJ8_11920.
  (5S,6S)-6-Amino-5-hydroxycyclohexa-1,3-diene-1-carboxylate <=> (1R,6S)-6-Amino-5-oxocyclohex-2-ene-1-carboxylate (R09707, EC 5.3.3.17). Catalysed by trans-2,3-dihydro-3-hydroxyanthranilate isomerase: MJ8_41550.
  Demethylmenaquinol <=> Menaquinol. Demethylmenaquinol + S-Adenosyl-L-methionine <=> Menaquinol + S-Adenosyl-L-homocysteine (R09736, EC 2.1.1.163). Catalysed by demethylmenaquinone methyltransferase / 2-methoxy-6-polyprenyl-1,4-benzoquinol methylase: MJ8_53960.
  4-Hydroxybenzoate + all-trans-Polyprenyl diphosphate <=> 4-Hydroxy-3-polyprenylbenzoate. all-trans-Polyprenyl diphosphate + 4-Hydroxybenzoate <=> 4-Hydroxy-3-polyprenylbenzoate + Diphosphate (R05000, EC 2.5.1.39). Catalysed by 4-hydroxybenzoate polyprenyltransferase: MJ8_19110.
  2-Polyprenyl-6-hydroxyphenol <=> 2-Polyprenyl-6-methoxyphenol. 2-Polyprenyl-6-hydroxyphenol + S-Adenosyl-L-methionine <=> 2-Polyprenyl-6-methoxyphenol + S-Adenosyl-L-homocysteine (R08769, EC 2.1.1.222). Catalysed by 2-polyprenyl-6-hydroxyphenyl methylase / 3-demethylubiquinone-9 3-methyltransferase: MJ8_56570.
  2-Methoxy-6-all-trans-polyprenyl-1,4-benzoquinol <=> 5-Methoxy-2-methyl-3-(all-trans-polyprenyl)benzene-1,4-diol. S-Adenosyl-L-methionine + 2-Methoxy-6-all-trans-polyprenyl-1,4-benzoquinol <=> S-Adenosyl-L-homocysteine + 5-Methoxy-2-methyl-3-(all-trans-polyprenyl)benzene-1,4-diol (R09737, EC 2.1.1.201). Catalysed by demethylmenaquinone methyltransferase / 2-methoxy-6-polyprenyl-1,4-benzoquinol methylase: MJ8_53960.
  3-Demethylubiquinol <=> Ubiquinol. S-Adenosyl-L-methionine + 3-Demethylubiquinol <=> S-Adenosyl-L-homocysteine + Ubiquinol (R12657, EC 2.1.1.64). Catalysed by 2-polyprenyl-6-hydroxyphenyl methylase / 3-demethylubiquinone-9 3-methyltransferase: MJ8_56570.
  D-Mannose 6-phosphate <=> D-Mannose 1-phosphate (R01818, EC 5.4.2.8). Catalysed by phosphomannomutase: MJ8_19880.
  L-Galactose <=> L-Galactono-1,4-lactone. L-Galactose + NAD+ <=> L-Galactono-1,4-lactone + NADH + H+ (R07675, EC 1.1.1.122). Catalysed by D-threo-aldose 1-dehydrogenase: MJ8_37160, MJ8_46080.
  Glycine <=> 5-Aminolevulinate. Succinyl-CoA + Glycine <=> 5-Aminolevulinate + CoA + CO2 (R00830, EC 2.3.1.37). Catalysed by 5-aminolevulinate synthase: MJ8_09250, MJ8_46600.
  Anthraniloyl-CoA <=> 2-Methylquinolin-4-ol. Anthraniloyl-CoA + 2 Malonyl-CoA <=> 2-Methylquinolin-4-ol + 3 CO2 + 3 CoA (R12049, EC 2.3.1.-). Catalysed by acyl carrier protein: MJ8_22300.
  Indoleglycerol phosphate <=> Indole. Indoleglycerol phosphate <=> Indole + D-Glyceraldehyde 3-phosphate (R02340, EC 4.2.1.20). Catalysed by tryptophan synthase alpha chain: MJ8_02160; tryptophan synthase beta chain: MJ8_02150.
  L-Methionine <=> S-Adenosyl-L-methionine. Orthophosphate + Diphosphate + S-Adenosyl-L-methionine <=> ATP + L-Methionine + H2O (R00177, EC 2.5.1.6). Catalysed by S-adenosylmethionine synthetase: MJ8_08170, MJ8_15020.
  L-Tryptophan <=> Tryptamine. L-Tryptophan <=> Tryptamine + CO2 (R00685, EC 4.1.1.105, 4.1.1.28). Catalysed by aromatic-L-amino-acid/L-tryptophan decarboxylase: MJ8_35200, MJ8_50920.
  L-Arogenate <=> L-Tyrosine. L-Arogenate + NAD+ <=> L-Tyrosine + CO2 + NADH + H+ (R00732, EC 1.3.1.43). Catalysed by cyclohexadieny/prephenate dehydrogenase: MJ8_57350.
  L-Arogenate <=> L-Phenylalanine. L-Arogenate <=> L-Phenylalanine + H2O + CO2 (R00691, EC 4.2.1.51). Catalysed by prephenate dehydratase: MJ8_07790.
  L-Glutamate + L-Cysteine => gamma-L-Glutamyl-L-cysteine. ATP + L-Glutamate + L-Cysteine <=> ADP + Orthophosphate + gamma-L-Glutamyl-L-cysteine (R00894, EC 6.3.2.2). Catalysed by glutamate---cysteine ligase: MJ8_12390.
  trans,trans-Farnesyl diphosphate <=> di-trans,poly-cis-Undecaprenyl diphosphate. trans,trans-Farnesyl diphosphate + 8 Isopentenyl diphosphate <=> di-trans,poly-cis-Undecaprenyl diphosphate + 8 Diphosphate (R06447, EC 2.5.1.31). Catalysed by undecaprenyl diphosphate synthase: MJ8_34640.
  trans,trans-Farnesyl diphosphate <=> all-trans-Octaprenyl diphosphate. trans,trans-Farnesyl diphosphate + 5 Isopentenyl diphosphate <=> all-trans-Octaprenyl diphosphate + 5 Diphosphate (R09248, EC 2.5.1.90). Catalysed by octaprenyl-diphosphate synthase: MJ8_18940.
  Acyl-carrier protein + Malonyl-CoA <=> Malonyl-[acyl-carrier protein]. Malonyl-CoA + Acyl-carrier protein <=> CoA + Malonyl-[acyl-carrier protein] (R01626, EC 2.3.1.39). Catalysed by [acyl-carrier-protein] S-malonyltransferase: MJ8_22260.
  Acetyl-CoA <=> Malonyl-CoA. ATP + Acetyl-CoA + HCO3- <=> ADP + Orthophosphate + Malonyl-CoA (R00742, EC 6.4.1.2). Catalysed by acetyl-CoA carboxylase, biotin carboxylase subunit: MJ8_32040; acetyl-CoA carboxylase carboxyl transferase subunit alpha: MJ8_57670; acetyl-CoA carboxylase carboxyl transferase subunit beta: MJ8_02170; acetyl-CoA carboxylase biotin carboxyl carrier protein: MJ8_32050.
  Acetaldehyde <=> Acetate. Acetaldehyde + NAD+ + H2O <=> Acetate + NADH + H+ (R00710, EC 1.2.1.3). Catalysed by aldehyde dehydrogenase (NAD+): MJ8_03620, MJ8_28980, MJ8_44660, MJ8_57780.
  Acetate <=> Acetyl-CoA. ATP + Acetate + CoA <=> AMP + Diphosphate + Acetyl-CoA (R00235, EC 6.2.1.1). Catalysed by acetyl-CoA synthetase: MJ8_23880, MJ8_61050.
  Malonyl-CoA <=> Dodecanoyl-[acyl-carrier protein]. Malonyl-CoA + Acetyl-CoA <=> Dodecanoyl-[acyl-carrier protein] (R11671). Catalysed by 3-oxoacyl-[acyl-carrier protein] reductase: MJ8_10110, MJ8_10960, MJ8_11620, MJ8_14680, MJ8_14740, MJ8_17440, MJ8_22290, MJ8_34070, MJ8_36030, MJ8_44650, MJ8_51190, MJ8_51910, MJ8_57920; enoyl-[acyl-carrier protein] reductase I: MJ8_08300, MJ8_19280; [acyl-carrier-protein] S-malonyltransferase: MJ8_22260.
  L-Aspartate <=> Oxaloacetate. L-Aspartate + 2-Oxoglutarate <=> Oxaloacetate + L-Glutamate (R00355, EC 2.6.1.1). Catalysed by aspartate aminotransferase: MJ8_10590, MJ8_49660; aspartate aminotransferase: MJ8_33550.
  Oxaloacetate <=> Phosphoenolpyruvate. ATP + Oxaloacetate <=> ADP + Phosphoenolpyruvate + CO2 (R00341, EC 4.1.1.49). Catalysed by phosphoenolpyruvate carboxykinase (ATP): MJ8_02330.
  Phosphoenolpyruvate + Glycerone <=> Pyruvate + Glycerone phosphate (R01012, EC 2.7.1.121). Catalysed by phosphoenolpyruvate---glycerone phosphotransferase subunit DhaK: MJ8_06140.
  Pyruvate <=> Phosphoenolpyruvate. ATP + Pyruvate <=> ADP + Phosphoenolpyruvate (R00200, EC 2.7.1.40). Catalysed by pyruvate kinase: MJ8_59310.
  Pyruvate <=> Acetyl-CoA. Pyruvate + CoA + NAD+ <=> Acetyl-CoA + CO2 + NADH + H+ (R00209, EC 1.2.1.104). Catalysed by pyruvate dehydrogenase E1 component subunit alpha: MJ8_33360; pyruvate dehydrogenase E1 component subunit beta: MJ8_33370; pyruvate dehydrogenase E1 component: MJ8_48470; dihydrolipoyl dehydrogenase: MJ8_33400, MJ8_62510, MJ8_63710; pyruvate dehydrogenase E2 component (dihydrolipoyllysine-residue acetyltransferase): MJ8_31430, MJ8_33380.
  Sinapyl alcohol <=> Syringyl lignin (R03919, EC 1.11.1.21). Catalysed by catalase-peroxidase: MJ8_12630.
  3,4-Dihydroxy-L-phenylalanine <=> Dopamine. 3,4-Dihydroxy-L-phenylalanine <=> Dopamine + CO2 (R02080, EC 4.1.1.28). Catalysed by aromatic-L-amino-acid/L-tryptophan decarboxylase: MJ8_35200, MJ8_50920.
  Dopamine <=> 3,4-Dihydroxyphenylacetaldehyde. Dopamine + H2O + Oxygen <=> 3,4-Dihydroxyphenylacetaldehyde + Ammonia + Hydrogen peroxide (R04300, EC 1.4.3.4). Catalysed by monoamine oxidase: MJ8_58200.
  L-Tyrosine <=> 3-(4-Hydroxyphenyl)pyruvate. L-Tyrosine + 2-Oxoglutarate <=> 3-(4-Hydroxyphenyl)pyruvate + L-Glutamate (R00734, EC 2.6.1.1, 2.6.1.9). Catalysed by aspartate aminotransferase: MJ8_10590, MJ8_49660; aspartate aminotransferase: MJ8_33550; histidinol-phosphate aminotransferase: MJ8_13390, MJ8_21210, MJ8_39140, MJ8_57360.
  L-Tyrosine <=> Tyramine. L-Tyrosine <=> Tyramine + CO2 (R00736, EC 4.1.1.28). Catalysed by aromatic-L-amino-acid/L-tryptophan decarboxylase: MJ8_35200, MJ8_50920.
  Coniferyl alcohol <=> Guaiacyl lignin (R02596, EC 1.11.1.21). Catalysed by catalase-peroxidase: MJ8_12630.
  4-Coumaryl alcohol <=> p-Hydroxyphenyl lignin (R04007, EC 1.11.1.21). Catalysed by catalase-peroxidase: MJ8_12630.
  Dimethylallyl diphosphate <=> tRNA containing 6-isopentenyladenosine. Dimethylallyl diphosphate + tRNA adenine <=> Diphosphate + tRNA containing 6-isopentenyladenosine (R01122, EC 2.5.1.75). Catalysed by tRNA dimethylallyltransferase: MJ8_41970.
  Dimethylallyl diphosphate <=> 1-Hydroxy-2-methyl-2-butenyl 4-diphosphate. Dimethylallyl diphosphate + 2 Oxidized ferredoxin + H2O <=> 1-Hydroxy-2-methyl-2-butenyl 4-diphosphate + 2 Reduced ferredoxin + 2 H+ (R08210, EC 1.17.7.4). Catalysed by 4-hydroxy-3-methylbut-2-en-1-yl diphosphate reductase: MJ8_19600.
  Menaquinone <=> Menaquinol. Menaquinone + H+ + NADH <=> Menaquinol + NAD+ (R02964, EC 1.6.5.2). Catalysed by NAD(P)H dehydrogenase (quinone): MJ8_14690, MJ8_41700.
  Phylloquinol <=> Phylloquinone. Phylloquinone + NADH + H+ <=> Phylloquinol + NAD+ (R03816, EC 1.6.5.2). Catalysed by NAD(P)H dehydrogenase (quinone): MJ8_14690, MJ8_41700.
  2-Oxoglutarate <=> Succinyl-CoA. 2-Oxoglutarate + CoA + NAD+ <=> Succinyl-CoA + CO2 + NADH + H+ (R08549, EC 1.2.1.105). Catalysed by 2-oxoglutarate dehydrogenase E1 component: MJ8_62560; dihydrolipoyl dehydrogenase: MJ8_33400, MJ8_62510, MJ8_63710; 2-oxoglutarate dehydrogenase E2 component (dihydrolipoamide succinyltransferase): MJ8_62550.
  L-Glutamate <=> 2-Oxoglutarate. 2 L-Glutamate + NADP+ <=> L-Glutamine + 2-Oxoglutarate + NADPH + H+ (R00114, EC 1.4.1.13). Catalysed by glutamate synthase (NADPH) large chain: MJ8_53300; glutamate synthase (NADPH) small chain: MJ8_53290.
  L-Glutamate <=> L-Glutamyl 5-phosphate. ATP + L-Glutamate <=> ADP + L-Glutamyl 5-phosphate (R00239, EC 2.7.2.11). Catalysed by glutamate 5-kinase: MJ8_60670.
  L-Glutamate <=> N-Acetyl-L-glutamate. Acetyl-CoA + L-Glutamate <=> CoA + N-Acetyl-L-glutamate (R00259, EC 2.3.1.1). Catalysed by glutamate N-acetyltransferase / amino-acid N-acetyltransferase: MJ8_56720.
  N-Acetyl-L-glutamate <=> N-Acetyl-L-glutamate 5-phosphate. ATP + N-Acetyl-L-glutamate <=> ADP + N-Acetyl-L-glutamate 5-phosphate (R02649, EC 2.7.2.8). Catalysed by acetylglutamate kinase: MJ8_01650.
  L-Glutamate + L-Aspartate 4-semialdehyde <=> 2-Oxoglutarate + L-2,4-Diaminobutanoate (R06977, EC 2.6.1.76). Catalysed by diaminobutyrate-2-oxoglutarate transaminase: MJ8_13990.
  Uroporphyrinogen I <=> Coproporphyrinogen I. Uroporphyrinogen I <=> Coproporphyrinogen I + 4 CO2 (R04972, EC 4.1.1.37). Catalysed by uroporphyrinogen decarboxylase: MJ8_63840.
  13(1)-Oxo-magnesium-protoporphyrin IX 13-monomethyl ester <=> Divinylprotochlorophyllide. 13(1)-Oxo-magnesium-protoporphyrin IX 13-monomethyl ester + S-Adenosyl-L-methionine <=> Divinylprotochlorophyllide + 5'-Deoxyadenosine + L-Methionine (R06270, EC 1.21.98.3). Catalysed by anaerobic magnesium-protoporphyrin IX monomethyl ester cyclase: MJ8_01640.
  13(1)-Hydroxy-magnesium-protoporphyrin IX 13-monomethyl ester <=> 13(1)-Oxo-magnesium-protoporphyrin IX 13-monomethyl ester. 13(1)-Hydroxy-magnesium-protoporphyrin IX 13-monomethyl ester + S-Adenosyl-L-methionine <=> 13(1)-Oxo-magnesium-protoporphyrin IX 13-monomethyl ester + 5'-Deoxyadenosine + L-Methionine (R06269, EC 1.21.98.3). Catalysed by anaerobic magnesium-protoporphyrin IX monomethyl ester cyclase: MJ8_01640.
  Magnesium protoporphyrin monomethyl ester <=> 13(1)-Hydroxy-magnesium-protoporphyrin IX 13-monomethyl ester. Magnesium protoporphyrin monomethyl ester + S-Adenosyl-L-methionine + H2O <=> 13(1)-Hydroxy-magnesium-protoporphyrin IX 13-monomethyl ester + 5'-Deoxyadenosine + L-Methionine (R06268, EC 1.21.98.3). Catalysed by anaerobic magnesium-protoporphyrin IX monomethyl ester cyclase: MJ8_01640.
  Heme <=> Heme O. Heme + H2O + trans,trans-Farnesyl diphosphate <=> Heme O + Diphosphate (R07411, EC 2.5.1.141). Catalysed by heme o synthase: MJ8_19540.
  Heme O <=> Heme A. Heme O + H2O + 2 Acceptor <=> Heme A + 2 Reduced acceptor (R07412, EC 1.17.99.9). Catalysed by heme a synthase: MJ8_31650.
  Heme <=> Biliverdin-IX-delta. Heme + 3 Reduced acceptor + 3 Oxygen <=> Biliverdin-IX-delta + CO + Fe2+ + 3 Acceptor + 3 H2O (R11816, EC 1.14.99.58). Catalysed by heme oxygenase (biliverdin-IX-beta and delta-forming): MJ8_51440.
  3-Phospho-D-glycerate <=> 3-Phospho-D-glyceroyl phosphate. ATP + 3-Phospho-D-glycerate <=> ADP + 3-Phospho-D-glyceroyl phosphate (R01512, EC 2.7.2.3). Catalysed by phosphoglycerate kinase: MJ8_58890.
  3-Phospho-D-glycerate <=> 3-Phosphonooxypyruvate. 3-Phospho-D-glycerate + NAD+ <=> 3-Phosphonooxypyruvate + NADH + H+ (R01513, EC 1.1.1.95). Catalysed by D-3-phosphoglycerate dehydrogenase / 2-oxoglutarate reductase: MJ8_44530, MJ8_55770, MJ8_59670.
  L-Serine <=> Pyruvate. L-Serine <=> Pyruvate + Ammonia (R00220, EC 4.3.1.17, 4.3.1.19). Catalysed by L-serine dehydratase: MJ8_34900; threonine dehydratase: MJ8_01380, MJ8_09660, MJ8_20460, MJ8_37330, MJ8_57160.
  L-Serine <=> O-Phospho-L-serine. O-Phospho-L-serine + H2O <=> L-Serine + Orthophosphate (R00582, EC 3.1.3.3). Catalysed by phosphoserine phosphatase: MJ8_41980.
  O-Phospho-L-serine <=> 3-Phosphonooxypyruvate. O-Phospho-L-serine + 2-Oxoglutarate <=> 3-Phosphonooxypyruvate + L-Glutamate (R04173, EC 2.6.1.52). Catalysed by phosphoserine aminotransferase: MJ8_14710, MJ8_59680.
  L-Serine <=> L-Cysteine. L-Serine + Hydrogen sulfide <=> L-Cysteine + H2O (R00891, EC 4.2.1.22). Catalysed by cystathionine beta-synthase: MJ8_00250.
  L-Serine <=> L-Cystathionine. L-Serine + L-Homocysteine <=> L-Cystathionine + H2O (R01290, EC 4.2.1.22). Catalysed by cystathionine beta-synthase: MJ8_00250.
  L-Cystathionine <=> L-Cysteine. L-Cystathionine + H2O <=> L-Cysteine + Ammonia + 2-Oxobutanoate (R01001, EC 4.4.1.1). Catalysed by cystathionine gamma-lyase: MJ8_00260, MJ8_42830.
  L-Cystathionine <=> L-Homocysteine. L-Cystathionine + H2O <=> L-Homocysteine + Ammonia + Pyruvate (R01286, EC 4.4.1.13). Catalysed by cysteine-S-conjugate beta-lyase: MJ8_27200.
  L-Homocysteine <=> L-Methionine. 5-Methyltetrahydrofolate + L-Homocysteine <=> Tetrahydrofolate + L-Methionine (R00946, EC 2.1.1.13). Catalysed by 5-methyltetrahydrofolate--homocysteine methyltransferase: MJ8_40230, MJ8_40390.
  2-(2'-Methylthio)ethylmalic acid <=> 3-(2'-Methylthio)ethylmalic acid (R08620, EC 4.2.1.170). Catalysed by 3-isopropylmalate/(R)-2-methylmalate dehydratase large subunit: MJ8_62390.
  2-Oxo-5-methylthiopentanoic acid <=> Homomethionine. 2-Oxo-5-methylthiopentanoic acid + L-Amino acid <=> Homomethionine + 2-Oxo acid (R08622, EC 2.6.1.-). Catalysed by branched-chain amino acid aminotransferase: MJ8_10170, MJ8_20620, MJ8_50280.
  L-Homocysteine <=> L-Methionine. 5-Methyltetrahydropteroyltri-L-glutamate + L-Homocysteine <=> Tetrahydropteroyltri-L-glutamate + L-Methionine (R04405, EC 2.1.1.14). Catalysed by 5-methyltetrahydropteroyltriglutamate--homocysteine methyltransferase: MJ8_14990.
  D-Glycerate <=> 2-Phospho-D-glycerate. D-Glycerate + ATP <=> 2-Phospho-D-glycerate + ADP (R08572, EC 2.7.1.165). Catalysed by glycerate 2-kinase: MJ8_04430.
  2-Phospho-D-glycerate <=> Phosphoenolpyruvate. 2-Phospho-D-glycerate <=> Phosphoenolpyruvate + H2O (R00658, EC 4.2.1.11). Catalysed by enolase 1/2/3: MJ8_33340.
  2-Phospho-D-glycerate <=> 3-Phospho-D-glycerate (R01518, EC 5.4.2.11). Catalysed by 2,3-bisphosphoglycerate-dependent phosphoglycerate mutase: MJ8_00330.
  Ammonia <=> Carbamoyl phosphate. ATP + Ammonia + HCO3- <=> ADP + Carbamoyl phosphate + H2O (R00150, EC 2.7.2.2). Catalysed by carbamate kinase: MJ8_46680.
  Ammonia <=> L-Glutamine. L-Glutamine + H2O <=> L-Glutamate + Ammonia (R00256, EC 3.5.1.2, 6.3.5.5). Catalysed by glutaminase: MJ8_32100; carbamoyl-phosphate synthase large subunit: MJ8_49500; carbamoyl-phosphate synthase small subunit: MJ8_49340; phosphoribosylformylglycinamidine synthase subunit PurQ / glutaminase: MJ8_36450.
  L-Proline <=> (S)-1-Pyrroline-5-carboxylate. L-Proline + NAD+ <=> (S)-1-Pyrroline-5-carboxylate + NADH + H+ (R01248, EC 1.5.1.2). Catalysed by pyrroline-5-carboxylate reductase: MJ8_11480, MJ8_21900.
  L-Proline <=> (S)-1-Pyrroline-5-carboxylate. L-Proline + NADP+ <=> (S)-1-Pyrroline-5-carboxylate + NADPH + H+ (R01251, EC 1.5.1.2). Catalysed by pyrroline-5-carboxylate reductase: MJ8_11480, MJ8_21900.
  L-Proline <=> (S)-1-Pyrroline-5-carboxylate. L-Proline + Quinone <=> (S)-1-Pyrroline-5-carboxylate + Hydroquinone (R01253, EC 1.5.5.2). Catalysed by RHH-type transcriptional regulator, proline utilization regulon repressor / proline dehydrogenase / delta 1-pyrroline-5-carboxylate dehydrogenase: MJ8_39790.
  ATP + Glycerol <=> ADP + sn-Glycerol 3-phosphate (R00847, EC 2.7.1.30). Catalysed by glycerol kinase: MJ8_35110.
  ATP + Glycerone <=> ADP + Glycerone phosphate (R01011, EC 2.7.1.29). Catalysed by glycerone kinase: MJ8_06200.
  Links D-Glyceraldehyde and D-Glycerate. D-Glyceraldehyde + NAD+ + H2O <=> D-Glycerate + NADH + H+ (R01752, EC 1.2.1.3). Catalysed by aldehyde dehydrogenase (NAD+): MJ8_03620, MJ8_28980, MJ8_44660, MJ8_57780.
  CDP-diacylglycerol <=> Phosphatidylserine. CDP-diacylglycerol + L-Serine <=> CMP + Phosphatidylserine (R01800, EC 2.7.8.8). Catalysed by CDP-diacylglycerol---serine O-phosphatidyltransferase: MJ8_22000.
  Phosphatidylserine <=> Phosphatidylethanolamine. Phosphatidylserine <=> Phosphatidylethanolamine + CO2 (R02055, EC 4.1.1.65). Catalysed by phosphatidylserine decarboxylase: MJ8_21990.
  Phosphatidate <=> CDP-diacylglycerol. CTP + Phosphatidate <=> Diphosphate + CDP-diacylglycerol (R01799, EC 2.7.7.41). Catalysed by phosphatidate cytidylyltransferase: MJ8_34630.
  CDP-diacylglycerol <=> Phosphatidylcholine. CDP-diacylglycerol + Choline <=> CMP + Phosphatidylcholine (R05794, EC 2.7.8.24). Catalysed by phosphatidylcholine synthase: MJ8_33810.
  Phosphatidate <=> 1-Acyl-sn-glycerol 3-phosphate. Phosphatidate + CoA <=> 1-Acyl-sn-glycerol 3-phosphate + Acyl-CoA (R02241, EC 2.3.1.51). Catalysed by 1-acyl-sn-glycerol-3-phosphate acyltransferase: MJ8_57290.
  1,2-Diacyl-sn-glycerol <=> Phosphatidate. ATP + 1,2-Diacyl-sn-glycerol <=> ADP + Phosphatidate (R02240, EC 2.7.1.107). Catalysed by diacylglycerol kinase (ATP): MJ8_37620.
  Phosphatidylethanolamine <=> Phosphatidyl-N-methylethanolamine. S-Adenosyl-L-methionine + Phosphatidylethanolamine <=> S-Adenosyl-L-homocysteine + Phosphatidyl-N-methylethanolamine (R02056, EC 2.1.1.17). Catalysed by phosphatidylethanolamine/phosphatidyl-N-methylethanolamine N-methyltransferase: MJ8_00820, MJ8_06930.
  Phosphatidyl-N-methylethanolamine <=> Phosphatidyl-N-dimethylethanolamine. S-Adenosyl-L-methionine + Phosphatidyl-N-methylethanolamine <=> S-Adenosyl-L-homocysteine + Phosphatidyl-N-dimethylethanolamine (R03424, EC 2.1.1.71). Catalysed by phosphatidylethanolamine/phosphatidyl-N-methylethanolamine N-methyltransferase: MJ8_00820, MJ8_06930.
  Phosphatidyl-N-dimethylethanolamine <=> Phosphatidylcholine. S-Adenosyl-L-methionine + Phosphatidyl-N-dimethylethanolamine <=> S-Adenosyl-L-homocysteine + Phosphatidylcholine (R01320, EC 2.1.1.71). Catalysed by phosphatidylethanolamine/phosphatidyl-N-methylethanolamine N-methyltransferase: MJ8_00820, MJ8_06930.
  ADP <=> ATP. ATP + NDP <=> ADP + Nucleoside triphosphate (R00331, EC 2.7.4.6). Catalysed by nucleoside-diphosphate kinase: MJ8_22890.

This pathway is Biosynthesis of secondary metabolites - Mesorhizobium sp. J8.
KEGG pathway mesj01110
